Organism: Bos taurus
Category: Metabolic

Description:
A triglyceride (TG, triacylglycerol, TAG, or triacylglyceride) is an ester derived from glycerol and three fatty acids. Triglycerides are the main constituents of body fat in humans and other animals, as well as vegetable fat. They are also present in the blood to enable the bidirectional transference of adipose fat and blood glucose from the liver, and are a major component of human skin oils (Wikipedia). De novo biosynthesis of triglycerides is also known as the phosphatidic acid pathway, and it is mainly associated with the liver and adipose tissue. All membrane-localized enzymes are coloured dark green in the image. First, dihydroxyacetone phosphate (or glycerone phosphate) from glycolysis is used by the cytosolic enzyme glycerol-3-phosphate dehydrogenase [NAD(+)] to synthesize sn-glycerol 3-phosphate. Second, the mitochondrial outer membrane enzyme glycerol-3-phosphate acyltransferase esterifies an acyl-group to the sn-1 position of sn-glycerol 3-phosphate to form 1-acyl-sn-glycerol 3-phosphate (lysophosphatidic acid or LPA). The next three steps are localized to the endoplasmic reticulum membrane. The enzyme 1-acyl-sn-glycerol-3-phosphate acyltransferase converts LPA into phosphatidic acid (1,2-diacyl-sn-glycerol 3-phosphate) by esterifying an acyl-group to the sn-2 position of the glycerol backbone. Next, magnesium-dependent phosphatidate phosphatase catalyzes the conversion of phosphatidic acid into diacylglycerol. Last, the enzyme diacylglycerol O-acyltransferase synthesizes triacylglycerol from diacylglycerol and a fatty acyl-CoA.

Proteins:
Glycerol-3-phosphate dehydrogenase [NAD(+)], cytoplasmic (GPD1, Q5EA88); Dihydroxyacetone phosphate acyltransferase (GNPAT, A4IF87); Lipin 1 (LPIN1, E1BPE8); Diacylglycerol O-acyltransferase 1 (DGAT1, Q8MK44); 1-acyl-sn-glycerol-3-phosphate acyltransferase alpha (AGPAT1, Q95JH2)

Metabolites:
Anteisoheptadecanoyl-CoA; Coenzyme A; DG(i-21:0/i-21:0/0:0); Dihydroxyacetone phosphate; Glycerol 3-phosphate; Hydrogen Ion; Isoheneicosanoyl-CoA; LPA(i-21:0/0:0); NAD; NADH; PA(i-21:0/i-21:0); Phosphate; TG(i-21:0/i-21:0/a-17:0); Water

Steps:
1. NADH + Dihydroxyacetone phosphate + Hydrogen Ion => NAD + Glycerol 3-phosphate; enzyme: Glycerol-3-phosphate dehydrogenase [NAD(+)], cytoplasmic (GPD1)
2. Isoheneicosanoyl-CoA + Glycerol 3-phosphate => Coenzyme A + LPA(i-21:0/0:0); enzyme: Dihydroxyacetone phosphate acyltransferase (GNPAT)
3. Transport: LPA(i-21:0/0:0) [Mitochondrial Outer Membrane] => LPA(i-21:0/0:0) [Endoplasmic Reticulum Membrane]
4. Isoheneicosanoyl-CoA + LPA(i-21:0/0:0) => Coenzyme A + PA(i-21:0/i-21:0); enzyme: 1-acyl-sn-glycerol-3-phosphate acyltransferase alpha (AGPAT1)
5. Water + PA(i-21:0/i-21:0) => DG(i-21:0/i-21:0/0:0) + Phosphate; enzyme: Lipin 1 (LPIN1)
6. Anteisoheptadecanoyl-CoA + DG(i-21:0/i-21:0/0:0) => Coenzyme A + TG(i-21:0/i-21:0/a-17:0); enzyme: Diacylglycerol O-acyltransferase 1 (DGAT1)

Linked pathways:
Glycolysis via Dihydroxyacetone phosphate

Pathway: De Novo Triacylglycerol Biosynthesis TG(i-21:0/i-21:0/a-17:0) (SMP0111472, PW112515)